# Biosynthesis of secondary metabolites - Domibacillus sp. DTU_2020_1001157_1_SI_ALB_TIR_016 (part 2 of 3)
KEGG pathway dom01110
Organism: Domibacillus sp. DTU_2020_1001157_1_SI_ALB_TIR_016 (Prokaryotes > Bacteria > Bacilli > Domibacillus)
Projected from a reference pathway through KEGG orthologs, so not all of it need apply to this organism.

Heme biosynthesis, plants and bacteria, glutamate => heme (module M00121, partly present):
(3) (S)-4-Amino-5-oxopentanoate <=> 5-Aminolevulinate. Reaction R02272 (hemL, RRU94_21900), as in step 2 of module M00846.
(4) 5-Aminolevulinate <=> Porphobilinogen. Reaction R00036 (hemB), as in step 3 of module M00846.
(5) Porphobilinogen <=> Hydroxymethylbilane. Reaction R00084 (hemC), as in step 4 of module M00846.
(6) Hydroxymethylbilane <=> Uroporphyrinogen III. Reaction R03165 (RRU94_13630, RRU94_13875), as in step 5 of module M00846.
(7) Uroporphyrinogen III <=> Coproporphyrinogen III. Uroporphyrinogen III <=> Coproporphyrinogen III + 4 CO2 (R03197, EC 4.1.1.37). Catalysed by uroporphyrinogen decarboxylase: hemE (RRU94_21535).
(8) Coproporphyrinogen III <=> Protoporphyrinogen IX. Coproporphyrinogen III + 2 S-Adenosyl-L-methionine <=> Protoporphyrinogen IX + 2 CO2 + 2 L-Methionine + 2 5'-Deoxyadenosine (R06895, EC 1.3.98.3). Catalysed by oxygen-independent coproporphyrinogen III oxidase: hemW (RRU94_14190).
(9) Protoporphyrinogen IX <=> Protoporphyrin. Protoporphyrinogen IX + 3 Oxygen <=> Protoporphyrin + 3 Hydrogen peroxide (R03222, EC 1.3.3.4). Catalysed by protoporphyrinogen/coproporphyrinogen III oxidase: hemG (RRU94_11940).
(10) Protoporphyrin <=> Heme. Protoporphyrin + Fe2+ <=> Heme + 2 H+ (R00310, EC 4.98.1.1). Catalysed by protoporphyrin/coproporphyrin ferrochelatase: hemH (RRU94_21530).

Ornithine-ammonia cycle (module M00978, partly present):
(1) Ammonia <=> L-Glutamine. ATP + L-Glutamate + Ammonia <=> ADP + Orthophosphate + L-Glutamine (R00253, EC 6.3.1.2). Catalysed by glutamine synthetase: RRU94_18410, glnA (RRU94_19155).
(2) L-Glutamine <=> Carbamoyl phosphate. 2 ATP + L-Glutamine + HCO3- + H2O <=> 2 ADP + Orthophosphate + L-Glutamate + Carbamoyl phosphate (R00575, EC 6.3.5.5). Catalysed by carbamoyl-phosphate synthase large subunit: carB (RRU94_19925); carbamoyl-phosphate synthase small subunit: RRU94_19930.
(3) Carbamoyl phosphate <=> L-Citrulline. Carbamoyl phosphate + L-Ornithine <=> Orthophosphate + L-Citrulline (R01398, EC 2.1.3.3). Catalysed by ornithine carbamoyltransferase: argF (RRU94_22070).
(4) L-Citrulline <=> N-(L-Arginino)succinate. ATP + L-Citrulline + L-Aspartate <=> AMP + Diphosphate + N-(L-Arginino)succinate (R01954, EC 6.3.4.5). Catalysed by argininosuccinate synthase: RRU94_13260.
(5) N-(L-Arginino)succinate <=> L-Arginine. N-(L-Arginino)succinate <=> Fumarate + L-Arginine (R01086, EC 4.3.2.1). Catalysed by argininosuccinate lyase: argH (RRU94_13265).
(6) L-Arginine <=> CO2 + Ammonia. Reaction R13308. No gene is listed for this step.

Phenylalanine biosynthesis, chorismate => phenylpyruvate => phenylalanine (module M00024, partly present):
(1) Chorismate <=> Prephenate (R01715, EC 5.4.99.5). Catalysed by chorismate mutase: aroH (RRU94_15140); chorismate mutase: RRU94_13820; 3-deoxy-7-phosphoheptulonate synthase / chorismate mutase: RRU94_13165.
(2) Prephenate <=> Phenylpyruvate. Prephenate <=> Phenylpyruvate + H2O + CO2 (R01373, EC 4.2.1.51). Catalysed by prephenate dehydratase: pheA (RRU94_13825).
(3) Phenylpyruvate <=> L-Phenylalanine. L-Phenylalanine + 2-Oxoglutarate <=> Phenylpyruvate + L-Glutamate (R00694, EC 2.6.1.1, 2.6.1.9). Catalysed by aspartate aminotransferase: RRU94_15270; histidinol-phosphate aminotransferase: hisC.

Trehalose biosynthesis, D-glucose-1P => trehalose (module M00565, partly present):
(1) D-Glucose 1-phosphate <=> ADP-glucose. ATP + D-Glucose 1-phosphate <=> Diphosphate + ADP-glucose (R00948, EC 2.7.7.27). Catalysed by glucose-1-phosphate adenylyltransferase: RRU94_04615, RRU94_06940, RRU94_12895, RRU94_12900.
(2) ADP-glucose <=> Amylose. ADP-glucose + Amylose <=> ADP + Amylose (R02421, EC 2.4.1.21). Catalysed by starch synthase: glgA (RRU94_12905).
(3) Amylose <=> Starch (R02110, EC 2.4.1.18). Catalysed by 1,4-alpha-glucan branching enzyme: glgB (RRU94_12890).
(4) Starch <=> Maltodextrin. Reaction R11261. No gene is listed for this step.
(5) Maltodextrin <=> 1-alpha-D-[(1->4)-alpha-D-Glucosyl](n-1)-alpha-D-glucopyranoside. Reaction R01824. No gene is listed for this step.
(6) 1-alpha-D-[(1->4)-alpha-D-Glucosyl](n-1)-alpha-D-glucopyranoside <=> alpha,alpha-Trehalose. Reaction R11256. No gene is listed for this step.

Further reactions:
3-Oxo-OPC8-CoA <=> OPC6-CoA. OPC6-CoA + Acetyl-CoA <=> CoA + 3-Oxo-OPC8-CoA (R07891, EC 2.3.1.16). Catalysed by acetyl-CoA acyltransferase: RRU94_12380.
3-Oxo-OPC6-CoA <=> OPC4-CoA. OPC4-CoA + Acetyl-CoA <=> CoA + 3-Oxo-OPC6-CoA (R07895, EC 2.3.1.16). Catalysed by acetyl-CoA acyltransferase: RRU94_12380.
3-Oxo-OPC4-CoA <=> (+)-7-Isojasmonic acid CoA. (+)-7-Isojasmonic acid CoA + Acetyl-CoA <=> CoA + 3-Oxo-OPC4-CoA (R07899, EC 2.3.1.16). Catalysed by acetyl-CoA acyltransferase: RRU94_12380.
15-cis-Phytoene <=> 15,9'-dicis-Phytofluene. 15-cis-Phytoene + Plastoquinone <=> 15,9'-dicis-Phytofluene + Plastoquinol (R09653, EC 1.3.5.5). Catalysed by 15-cis-phytoene desaturase: RRU94_00030.
15,9'-dicis-Phytofluene <=> 9,15,9'-tricis-zeta-Carotene. 15,9'-dicis-Phytofluene + Plastoquinone <=> 9,15,9'-tricis-zeta-Carotene + Plastoquinol (R09654, EC 1.3.5.5). Catalysed by 15-cis-phytoene desaturase: RRU94_00030.
all-trans-Phytofluene <=> all-trans-zeta-Carotene. all-trans-Phytofluene + Acceptor <=> all-trans-zeta-Carotene + Reduced acceptor (R04787, EC 1.3.5.5). Catalysed by 15-cis-phytoene desaturase: RRU94_00030.
Acetyl-CoA <=> Acetoacetyl-CoA. 2 Acetyl-CoA <=> CoA + Acetoacetyl-CoA (R00238, EC 2.3.1.16, 2.3.1.9). Catalysed by acetyl-CoA C-acetyltransferase: RRU94_04740, RRU94_16525; acetyl-CoA acyltransferase: RRU94_12380.
(5S,6S)-6-Amino-5-hydroxycyclohexa-1,3-diene-1-carboxylate <=> (1R,6S)-6-Amino-5-oxocyclohex-2-ene-1-carboxylate (R09707, EC 5.3.3.17). Catalysed by trans-2,3-dihydro-3-hydroxyanthranilate isomerase: RRU94_00165.
2-Phosphoglycolate <=> Glycolate. 2-Phosphoglycolate + H2O <=> Glycolate + Orthophosphate (R01334, EC 3.1.3.18). Catalysed by phosphoglycolate phosphatase: RRU94_17455.
Glycolate + Oxygen <=> Glyoxylate + Hydrogen peroxide (R00475, EC 1.1.3.15). Catalysed by glycolate dehydrogenase FAD-linked subunit: RRU94_18745; glycolate dehydrogenase iron-sulfur subunit: RRU94_18740.
Hydrogen peroxide <=> Oxygen. 2 Hydrogen peroxide <=> Oxygen + 2 H2O (R00009, EC 1.11.1.6). Catalysed by catalase: RRU94_20790, RRU94_22255, katA (RRU94_24080), RRU94_24110.
Glycine <=> L-Serine. 5,10-Methylenetetrahydrofolate + Glycine + H2O <=> Tetrahydrofolate + L-Serine (R00945, EC 2.1.2.1). Catalysed by glycine hydroxymethyltransferase: glyA (RRU94_09885).
Hydroxypyruvate <=> D-Glycerate. D-Glycerate + NAD+ <=> Hydroxypyruvate + NADH + H+ (R01388, EC 1.1.1.26, 1.1.1.81). Catalysed by glyoxylate reductase: RRU94_12540, RRU94_18830; glyoxylate/hydroxypyruvate/2-ketogluconate reductase: RRU94_08950.
Hydroxypyruvate <=> D-Glycerate. D-Glycerate + NADP+ <=> Hydroxypyruvate + NADPH + H+ (R01392, EC 1.1.1.79, 1.1.1.81). Catalysed by glyoxylate/hydroxypyruvate/2-ketogluconate reductase: RRU94_08950.
Glycine <=> Ammonia. Glycine + Tetrahydrofolate + NAD+ <=> 5,10-Methylenetetrahydrofolate + Ammonia + CO2 + NADH + H+ (R01221, EC 1.4.1.27). Catalysed by glycine cleavage system P protein (glycine dehydrogenase) subunit 1: gcvPA (RRU94_10450); glycine cleavage system P protein (glycine dehydrogenase) subunit 2: gcvPB (RRU94_10455); dihydrolipoyl dehydrogenase: lpdA (RRU94_09390), lpdA (RRU94_14750), lpdA (RRU94_20295); glycine cleavage system T protein (aminomethyltransferase): gcvT (RRU94_10445); glycine cleavage system H protein: gcvH (RRU94_12395).
2-Methoxy-6-all-trans-polyprenyl-1,4-benzoquinol <=> 5-Methoxy-2-methyl-3-(all-trans-polyprenyl)benzene-1,4-diol. S-Adenosyl-L-methionine + 2-Methoxy-6-all-trans-polyprenyl-1,4-benzoquinol <=> S-Adenosyl-L-homocysteine + 5-Methoxy-2-methyl-3-(all-trans-polyprenyl)benzene-1,4-diol (R09737, EC 2.1.1.201). Catalysed by demethylmenaquinone methyltransferase / 2-methoxy-6-polyprenyl-1,4-benzoquinol methylase: RRU94_15110.
Anthraniloyl-CoA <=> 2-Methylquinolin-4-ol. Anthraniloyl-CoA + 2 Malonyl-CoA <=> 2-Methylquinolin-4-ol + 3 CO2 + 3 CoA (R12049, EC 2.3.1.-). Catalysed by acyl carrier protein: acpP (RRU94_19775).
Indoleglycerol phosphate <=> Indole. Indoleglycerol phosphate <=> Indole + D-Glyceraldehyde 3-phosphate (R02340, EC 4.2.1.20). Catalysed by tryptophan synthase alpha chain: trpA; tryptophan synthase beta chain: trpB.
L-Methionine <=> S-Adenosyl-L-methionine. Orthophosphate + Diphosphate + S-Adenosyl-L-methionine <=> ATP + L-Methionine + H2O (R00177, EC 2.5.1.6). Catalysed by S-adenosylmethionine synthetase: metK (RRU94_13005).
D-Glucose 1-phosphate <=> dTDP-glucose. dTTP + D-Glucose 1-phosphate <=> Diphosphate + dTDP-glucose (R02328, EC 2.7.7.24). Catalysed by glucose-1-phosphate thymidylyltransferase: RRU94_00595.
Fe-coproporphyrin III <=> Heme. Fe-coproporphyrin III + 2 Hydrogen peroxide <=> Heme + 2 CO2 + 4 H2O (R11522, EC 1.3.98.5). Catalysed by hydrogen peroxide-dependent heme synthase: hemQ (RRU94_09690).
Kanosamine 6-phosphate <=> Kanosamine. Kanosamine 6-phosphate + H2O <=> Kanosamine + Orthophosphate (R10547, EC 3.1.3.92). Catalysed by kanosamine-6-phosphate phosphatase: RRU94_02015.
L-Arogenate <=> L-Phenylalanine. L-Arogenate <=> L-Phenylalanine + H2O + CO2 (R00691, EC 4.2.1.51). Catalysed by prephenate dehydratase: pheA.
Cadaverine => N-Hydroxycadaverine. Cadaverine + FADH2 + Oxygen <=> N-Hydroxycadaverine + FAD + H2O (R13598, EC 1.14.13.-). Catalysed by putrescine/cadaverine/1,3-diaminopropane N-hydroxylase: RRU94_04445.
trans,trans-Farnesyl diphosphate <=> di-trans,poly-cis-Undecaprenyl diphosphate. trans,trans-Farnesyl diphosphate + 8 Isopentenyl diphosphate <=> di-trans,poly-cis-Undecaprenyl diphosphate + 8 Diphosphate (R06447, EC 2.5.1.31). Catalysed by undecaprenyl diphosphate synthase: RRU94_19460.
trans,trans-Farnesyl diphosphate <=> all-trans-Heptaprenyl diphosphate. trans,trans-Farnesyl diphosphate + 4 Isopentenyl diphosphate <=> all-trans-Heptaprenyl diphosphate + 4 Diphosphate (R09247, EC 2.5.1.30). Catalysed by heptaprenyl diphosphate synthase component 2: hepT (RRU94_15115).
Acyl-carrier protein + Malonyl-CoA <=> Malonyl-[acyl-carrier protein]. Malonyl-CoA + Acyl-carrier protein <=> CoA + Malonyl-[acyl-carrier protein] (R01626, EC 2.3.1.39). Catalysed by [acyl-carrier-protein] S-malonyltransferase: fabD (RRU94_19785).
Acetyl-CoA <=> Malonyl-CoA. ATP + Acetyl-CoA + HCO3- <=> ADP + Orthophosphate + Malonyl-CoA (R00742, EC 6.4.1.2). Catalysed by acetyl-CoA carboxylase, biotin carboxylase subunit: accC (RRU94_14660), RRU94_16740, accC (RRU94_22305); acetyl-CoA carboxylase carboxyl transferase subunit alpha: accA (RRU94_13315); acetyl-CoA carboxylase carboxyl transferase subunit beta: accD (RRU94_13310); acetyl-CoA carboxylase biotin carboxyl carrier protein: accB (RRU94_14655), RRU94_16745, accB (RRU94_22310).
Acetate <=> Acetyl-CoA. ATP + Acetate + CoA <=> AMP + Diphosphate + Acetyl-CoA (R00235, EC 6.2.1.1). Catalysed by acetyl-CoA synthetase: RRU94_04700, acsA (RRU94_13190).
Propanoyl-CoA + Acetyl-CoA <=> 2-Methylacetoacetyl-CoA. Propanoyl-CoA + Acetyl-CoA <=> CoA + 2-Methylacetoacetyl-CoA (R00927, EC 2.3.1.16). Catalysed by acetyl-CoA acyltransferase: RRU94_12380.
cis-beta-D-Glucosyl-2-hydroxycinnamate <=> cis-2-Hydroxycinnamate. cis-beta-D-Glucosyl-2-hydroxycinnamate + H2O <=> cis-2-Hydroxycinnamate + D-Glucose (R04998, EC 3.2.1.21). Catalysed by beta-glucosidase: RRU94_01230, RRU94_02610, RRU94_02715, RRU94_04135, RRU94_06255.
Acetaldehyde <=> Acetate. Acetaldehyde + NADP+ + H2O <=> Acetate + NADPH + H+ (R00711, EC 1.2.1.-). Catalysed by aldehyde dehydrogenase: adh (RRU94_16315).
Malonyl-CoA <=> Dodecanoyl-[acyl-carrier protein]. Malonyl-CoA + Acetyl-CoA <=> Dodecanoyl-[acyl-carrier protein] (R11671). Catalysed by 3-oxoacyl-[acyl-carrier protein] reductase: RRU94_00340, RRU94_02000, RRU94_02665, RRU94_09435, RRU94_09440, RRU94_15590, RRU94_19305, fabG (RRU94_19780); enoyl-[acyl-carrier protein] reductase I: fabI (RRU94_05595), fabI (RRU94_21265); [acyl-carrier-protein] S-malonyltransferase: fabD.
L-Phenylalanine <=> Phenylpyruvate. L-Phenylalanine + H2O + NAD+ <=> Phenylpyruvate + Ammonia + NADH + H+ (R00688, EC 1.4.1.20). Catalysed by phenylalanine dehydrogenase: RRU94_00830.
L-Aspartate <=> Oxaloacetate. L-Aspartate + 2-Oxoglutarate <=> Oxaloacetate + L-Glutamate (R00355, EC 2.6.1.1). Catalysed by aspartate aminotransferase: RRU94_15270.
Oxaloacetate <=> Phosphoenolpyruvate. ATP + Oxaloacetate <=> ADP + Phosphoenolpyruvate + CO2 (R00341, EC 4.1.1.49). Catalysed by phosphoenolpyruvate carboxykinase (ATP): pckA (RRU94_13000).
Glycerone phosphate <=> sn-Glycerol 1-phosphate. sn-Glycerol 1-phosphate + NAD+ <=> Glycerone phosphate + NADH + H+ (R05679, EC 1.1.1.261). Catalysed by glycerol-1-phosphate dehydrogenase [NAD(P)+]: RRU94_11695, RRU94_24535.
Glycerone phosphate <=> sn-Glycerol 1-phosphate. sn-Glycerol 1-phosphate + NADP+ <=> Glycerone phosphate + NADPH + H+ (R05680, EC 1.1.1.261). Catalysed by glycerol-1-phosphate dehydrogenase [NAD(P)+]: RRU94_11695, RRU94_24535.
Pyruvate <=> Phosphoenolpyruvate. ATP + Pyruvate <=> ADP + Phosphoenolpyruvate (R00200, EC 2.7.1.40). Catalysed by pyruvate kinase: pyk (RRU94_13325).
Pyruvate <=> Acetyl-CoA. Pyruvate + CoA + NAD+ <=> Acetyl-CoA + CO2 + NADH + H+ (R00209, EC 1.2.1.104). Catalysed by pyruvate dehydrogenase E1 component subunit alpha: pdhA (RRU94_20310); pyruvate dehydrogenase E1 component subunit beta: RRU94_20305; dihydrolipoyl dehydrogenase: lpdA; pyruvate dehydrogenase E2 component (dihydrolipoyllysine-residue acetyltransferase): RRU94_09385, RRU94_10780, RRU94_20300.
Pyruvate <=> Acetyl-CoA. 2 Reduced ferredoxin + Acetyl-CoA + CO2 + 2 H+ <=> 2 Oxidized ferredoxin + Pyruvate + CoA (R01196, EC 1.2.7.11). Catalysed by 2-oxoglutarate/2-oxoacid ferredoxin oxidoreductase subunit alpha: RRU94_19250; 2-oxoglutarate/2-oxoacid ferredoxin oxidoreductase subunit beta: RRU94_19245.
Dopamine <=> 3,4-Dihydroxyphenylacetaldehyde. Dopamine + H2O + Oxygen <=> 3,4-Dihydroxyphenylacetaldehyde + Ammonia + Hydrogen peroxide (R04300, EC 1.4.3.21). Catalysed by primary-amine oxidase: RRU94_06070.
L-Tyrosine <=> 3-(4-Hydroxyphenyl)pyruvate. L-Tyrosine + 2-Oxoglutarate <=> 3-(4-Hydroxyphenyl)pyruvate + L-Glutamate (R00734, EC 2.6.1.1, 2.6.1.9). Catalysed by aspartate aminotransferase: RRU94_15270; histidinol-phosphate aminotransferase: hisC.
L-Tyrosine <=> 3-(4-Hydroxyphenyl)pyruvate. L-Tyrosine + H2O + NAD+ <=> 3-(4-Hydroxyphenyl)pyruvate + Ammonia + NADH + H+ (R09830, EC 1.4.1.20). Catalysed by phenylalanine dehydrogenase: RRU94_00830.
Dimethylallyl diphosphate <=> tRNA containing 6-isopentenyladenosine. Dimethylallyl diphosphate + tRNA adenine <=> Diphosphate + tRNA containing 6-isopentenyladenosine (R01122, EC 2.5.1.75). Catalysed by tRNA dimethylallyltransferase: miaA (RRU94_19190).
Dimethylallyl diphosphate <=> 1-Hydroxy-2-methyl-2-butenyl 4-diphosphate. Dimethylallyl diphosphate + 2 Oxidized ferredoxin + H2O <=> 1-Hydroxy-2-methyl-2-butenyl 4-diphosphate + 2 Reduced ferredoxin + 2 H+ (R08210, EC 1.17.7.4). Catalysed by 4-hydroxy-3-methylbut-2-en-1-yl diphosphate reductase: RRU94_14350.
Menaquinone <=> Menaquinol. Menaquinone + H+ + NADH <=> Menaquinol + NAD+ (R02964, EC 1.6.5.2). Catalysed by NAD(P)H dehydrogenase (quinone): RRU94_03245, RRU94_21135; NAD(P)H dehydrogenase (quinone): wrbA (RRU94_21735); NAD(P)H dehydrogenase (quinone): RRU94_03270.
Phylloquinol <=> Phylloquinone. Phylloquinone + NADH + H+ <=> Phylloquinol + NAD+ (R03816, EC 1.6.5.2). Catalysed by NAD(P)H dehydrogenase (quinone): RRU94_03245, RRU94_21135; NAD(P)H dehydrogenase (quinone): wrbA; NAD(P)H dehydrogenase (quinone): RRU94_03270.
2-Oxoglutarate <=> Succinyl-CoA. 2 Reduced ferredoxin + Succinyl-CoA + CO2 + 2 H+ <=> 2 Oxidized ferredoxin + 2-Oxoglutarate + CoA (R01197, EC 1.2.7.11, 1.2.7.3). Catalysed by 2-oxoglutarate/2-oxoacid ferredoxin oxidoreductase subunit alpha: RRU94_19250; 2-oxoglutarate/2-oxoacid ferredoxin oxidoreductase subunit beta: RRU94_19245.
2-Oxoglutarate <=> Succinyl-CoA. 2-Oxoglutarate + CoA + NAD+ <=> Succinyl-CoA + CO2 + NADH + H+ (R08549, EC 1.2.1.105). Catalysed by 2-oxoglutarate dehydrogenase E1 component: RRU94_16410; dihydrolipoyl dehydrogenase: lpdA; 2-oxoglutarate dehydrogenase E2 component (dihydrolipoamide succinyltransferase): odhB (RRU94_16415).
L-Glutamate <=> 2-Oxoglutarate. 2 L-Glutamate + NADP+ <=> L-Glutamine + 2-Oxoglutarate + NADPH + H+ (R00114, EC 1.4.1.13). Catalysed by glutamate synthase (NADPH) large chain: gltB (RRU94_22055); glutamate synthase (NADPH) small chain: RRU94_09520, RRU94_22060.
L-Glutamate <=> L-Glutamyl 5-phosphate. ATP + L-Glutamate <=> ADP + L-Glutamyl 5-phosphate (R00239, EC 2.7.2.11). Catalysed by glutamate 5-kinase: proB (RRU94_17355).
L-Glutamate <=> N-Acetyl-L-glutamate. Acetyl-CoA + L-Glutamate <=> CoA + N-Acetyl-L-glutamate (R00259, EC 2.3.1.1). Catalysed by amino-acid N-acetyltransferase: RRU94_22615; glutamate N-acetyltransferase / amino-acid N-acetyltransferase: argJ (RRU94_22620).
N-Acetyl-L-glutamate <=> N-Acetyl-L-glutamate 5-phosphate. ATP + N-Acetyl-L-glutamate <=> ADP + N-Acetyl-L-glutamate 5-phosphate (R02649, EC 2.7.2.8). Catalysed by acetylglutamate kinase: argB (RRU94_22820).
L-Glutamate + L-Aspartate 4-semialdehyde <=> 2-Oxoglutarate + L-2,4-Diaminobutanoate (R06977, EC 2.6.1.76). Catalysed by diaminobutyrate-2-oxoglutarate transaminase: RRU94_04425.
Links L-2,4-Diaminobutanoate and 1,3-Diaminopropane. L-2,4-Diaminobutanoate <=> 1,3-Diaminopropane + CO2 (R07650, EC 4.1.1.86). Catalysed by L-2,4-diaminobutyrate decarboxylase: RRU94_04430.
Uroporphyrinogen I <=> Coproporphyrinogen I. Uroporphyrinogen I <=> Coproporphyrinogen I + 4 CO2 (R04972, EC 4.1.1.37). Catalysed by uroporphyrinogen decarboxylase: hemE.
Coproporphyrinogen III <=> Coproporphyrin III. Coproporphyrinogen III + 3 Oxygen <=> Coproporphyrin III + 3 Hydrogen peroxide (R04178, EC 1.3.3.15). Catalysed by protoporphyrinogen/coproporphyrinogen III oxidase: hemG.
Heme <=> Heme O. Heme + H2O + trans,trans-Farnesyl diphosphate <=> Heme O + Diphosphate (R07411, EC 2.5.1.141). Catalysed by heme o synthase: cyoE (RRU94_20195).
Heme O <=> Heme A. Heme O + H2O + 2 Acceptor <=> Heme A + 2 Reduced acceptor (R07412, EC 1.17.99.9). Catalysed by heme a synthase: RRU94_20200.
Heme <=> 5-Oxo-delta-bilirubin. Heme + 5 Reduced acceptor + 4 Oxygen <=> 5-Oxo-delta-bilirubin + Fe2+ + Formaldehyde + 5 Acceptor + 4 H2O (R10468, EC 1.14.99.48). Catalysed by heme oxygenase (staphylobilin-producing): RRU94_04490, RRU94_11400.
3-Phospho-D-glycerate <=> 3-Phospho-D-glyceroyl phosphate. ATP + 3-Phospho-D-glycerate <=> ADP + 3-Phospho-D-glyceroyl phosphate (R01512, EC 2.7.2.3). Catalysed by phosphoglycerate kinase: RRU94_11275.
3-Phospho-D-glycerate <=> 3-Phosphonooxypyruvate. 3-Phospho-D-glycerate + NAD+ <=> 3-Phosphonooxypyruvate + NADH + H+ (R01513, EC 1.1.1.95). Catalysed by D-3-phosphoglycerate dehydrogenase / 2-oxoglutarate reductase: RRU94_04340, RRU94_10645.
L-Serine <=> Pyruvate. L-Serine <=> Pyruvate + Ammonia (R00220, EC 4.3.1.17, 4.3.1.19). Catalysed by L-serine dehydratase: sdaAA (RRU94_17775); threonine dehydratase: ilvA (RRU94_09630).
L-Serine <=> O-Phospho-L-serine. O-Phospho-L-serine + H2O <=> L-Serine + Orthophosphate (R00582, EC 3.1.3.3). Catalysed by phosphoserine phosphatase: RRU94_23495.
O-Phospho-L-serine <=> 3-Phosphonooxypyruvate. O-Phospho-L-serine + 2-Oxoglutarate <=> 3-Phosphonooxypyruvate + L-Glutamate (R04173, EC 2.6.1.52). Catalysed by phosphoserine aminotransferase: serC (RRU94_10640).
L-Cystathionine <=> L-Homocysteine. L-Cystathionine + H2O <=> L-Homocysteine + Ammonia + Pyruvate (R01286, EC 4.4.1.13). Catalysed by cysteine-S-conjugate beta-lyase: metC (RRU94_20520); cysteine-S-conjugate beta-lyase: RRU94_12735.
L-Homocysteine <=> L-Methionine. 5-Methyltetrahydrofolate + L-Homocysteine <=> Tetrahydrofolate + L-Methionine (R00946, EC 2.1.1.13). Catalysed by 5-methyltetrahydrofolate--homocysteine methyltransferase: metH (RRU94_22105); methionine synthase / methylenetetrahydrofolate reductase (NADH): RRU94_22100.
2-(2'-Methylthio)ethylmalic acid <=> 3-(2'-Methylthio)ethylmalic acid (R08620, EC 4.2.1.170). Catalysed by 3-isopropylmalate/(R)-2-methylmalate dehydratase large subunit: leuC.
2-Oxo-5-methylthiopentanoic acid <=> Homomethionine. 2-Oxo-5-methylthiopentanoic acid + L-Amino acid <=> Homomethionine + 2-Oxo acid (R08622, EC 2.6.1.-). Catalysed by branched-chain amino acid aminotransferase: RRU94_17345.
L-Homocysteine <=> L-Methionine. S-Methyl-L-methionine + L-Homocysteine <=> 2 L-Methionine (R11063, EC 2.1.1.10). Catalysed by homocysteine S-methyltransferase: mmuM (RRU94_10910).
D-Glycerate <=> 2-Phospho-D-glycerate. D-Glycerate + ATP <=> 2-Phospho-D-glycerate + ADP (R08572, EC 2.7.1.165). Catalysed by glycerate 2-kinase: RRU94_05160.
2-Phospho-D-glycerate <=> Phosphoenolpyruvate. 2-Phospho-D-glycerate <=> Phosphoenolpyruvate + H2O (R00658, EC 4.2.1.11). Catalysed by enolase 1/2/3: eno (RRU94_11290).
2-Phospho-D-glycerate <=> 3-Phospho-D-glycerate (R01518, EC 5.4.2.11, 5.4.2.12). Catalysed by 2,3-bisphosphoglycerate-independent phosphoglycerate mutase: gpmI (RRU94_11285); 2,3-bisphosphoglycerate-dependent phosphoglycerate mutase: RRU94_10905.
Ammonia <=> L-Glutamine. L-Glutamine + H2O <=> L-Glutamate + Ammonia (R00256, EC 3.5.1.2, 6.3.5.5). Catalysed by glutaminase: RRU94_06660; carbamoyl-phosphate synthase large subunit: carB; carbamoyl-phosphate synthase small subunit: RRU94_19930; phosphoribosylformylglycinamidine synthase subunit PurQ / glutaminase: purQ (RRU94_22925).
L-Proline <=> (S)-1-Pyrroline-5-carboxylate. L-Proline + NAD+ <=> (S)-1-Pyrroline-5-carboxylate + NADH + H+ (R01248, EC 1.5.1.2). Catalysed by pyrroline-5-carboxylate reductase: proC (RRU94_14825), proC (RRU94_25135).
L-Proline <=> (S)-1-Pyrroline-5-carboxylate. L-Proline + NADP+ <=> (S)-1-Pyrroline-5-carboxylate + NADPH + H+ (R01251, EC 1.5.1.2). Catalysed by pyrroline-5-carboxylate reductase: proC.
L-Proline <=> (S)-1-Pyrroline-5-carboxylate. L-Proline + Quinone <=> (S)-1-Pyrroline-5-carboxylate + Hydroquinone (R01253, EC 1.5.5.2). Catalysed by proline dehydrogenase: RRU94_09285, RRU94_10940.
ATP + Glycerol <=> ADP + sn-Glycerol 3-phosphate (R00847, EC 2.7.1.30). Catalysed by glycerol kinase: glpK (RRU94_19200).
Phosphatidate <=> CDP-diacylglycerol. CTP + Phosphatidate <=> Diphosphate + CDP-diacylglycerol (R01799, EC 2.7.7.41). Catalysed by phosphatidate cytidylyltransferase: RRU94_19455.
Phosphatidate <=> 1-Acyl-sn-glycerol 3-phosphate. Phosphatidate + CoA <=> 1-Acyl-sn-glycerol 3-phosphate + Acyl-CoA (R02241, EC 2.3.1.51). Catalysed by 1-acyl-sn-glycerol-3-phosphate acyltransferase: RRU94_15055.
1,2-Diacyl-sn-glycerol <=> Phosphatidate. ATP + 1,2-Diacyl-sn-glycerol <=> ADP + Phosphatidate (R02240, EC 2.7.1.107). Catalysed by diacylglycerol kinase (ATP): RRU94_20545, RRU94_22805.
ADP <=> ATP. ATP + NDP <=> ADP + Nucleoside triphosphate (R00331, EC 2.7.4.6). Catalysed by nucleoside-diphosphate kinase: ndk (RRU94_15120).
L-Ornithine <=> L-Glutamate 5-semialdehyde. L-Ornithine + 2-Oxoglutarate <=> L-Glutamate 5-semialdehyde + L-Glutamate (R00667, EC 2.6.1.13). Catalysed by ornithine--oxo-acid transaminase: RRU94_07595, RRU94_24010.
L-Glutamate 5-semialdehyde <=> L-Glutamyl 5-phosphate. L-Glutamate 5-semialdehyde + Orthophosphate + NADP+ <=> L-Glutamyl 5-phosphate + NADPH + H+ (R03313, EC 1.2.1.41). Catalysed by glutamate-5-semialdehyde dehydrogenase: RRU94_01790, RRU94_17360.
N-Acetyl-L-glutamate 5-semialdehyde <=> N-Acetyl-L-glutamate 5-phosphate. N-Acetyl-L-glutamate 5-semialdehyde + Orthophosphate + NADP+ <=> N-Acetyl-L-glutamate 5-phosphate + NADPH + H+ (R03443, EC 1.2.1.38). Catalysed by N-acetyl-gamma-glutamyl-phosphate reductase: argC (RRU94_22815).
N-Methylputrescine <=> 1-Methylpyrrolinium. N-Methylputrescine + Oxygen + H+ <=> 1-Methylpyrrolinium + Hydrogen peroxide + Ammonia (R04027, EC 1.4.3.21). Catalysed by primary-amine oxidase: RRU94_06070.
S-Adenosylmethioninamine + Putrescine <=> Spermidine. S-Adenosylmethioninamine + Putrescine <=> 5'-Methylthioadenosine + Spermidine (R01920, EC 2.5.1.16). Catalysed by spermidine synthase: speE (RRU94_01860), speE (RRU94_09730), RRU94_23460.
sn-Glycerol 3-phosphate <=> Glycerone phosphate. sn-Glycerol 3-phosphate + NAD+ <=> Glycerone phosphate + NADH + H+ (R00842, EC 1.1.1.94). Catalysed by glycerol-3-phosphate dehydrogenase (NAD(P)+): RRU94_15075.
sn-Glycerol 3-phosphate <=> Glycerone phosphate. sn-Glycerol 3-phosphate + NADP+ <=> Glycerone phosphate + NADPH + H+ (R00844, EC 1.1.1.94). Catalysed by glycerol-3-phosphate dehydrogenase (NAD(P)+): RRU94_15075.
sn-Glycerol 3-phosphate <=> Glycerone phosphate. sn-Glycerol 3-phosphate + FAD <=> Glycerone phosphate + FADH2 (R00848, EC 1.1.5.3). Catalysed by glycerol-3-phosphate dehydrogenase: RRU94_19195.
sn-Glycerol 3-phosphate <=> 1-Acyl-sn-glycerol 3-phosphate. Acyl phosphate + sn-Glycerol 3-phosphate <=> 1-Acyl-sn-glycerol 3-phosphate + Orthophosphate (R12241, EC 2.3.1.275). Catalysed by acyl phosphate:glycerol-3-phosphate acyltransferase: plsY (RRU94_17490).
